Cardiolipin Biosynthesis CL(18:1(9Z)/14:0/22:5(7Z,10Z,13Z,16Z,19Z)/14:0) (SMP0651892)

Organism: Rattus norvegicus
Category: Metabolite Pathway / Metabolic
Propagated by homology from SMP0214011

Summary
Cardiolipin (CL) is an important component of the inner mitochondrial membrane where it constitutes about 20% of the total lipid composition. It is essential for the optimal function of numerous enzymes that are involved in mitochondrial energy metabolism (Wikipedia). Cardiolipin biosynthesis occurs mainly in the mitochondria, but there also exists an alternative synthesis route for CDP-diacylglycerol that takes place in the endoplasmic reticulum. This second route may supplement this pathway. All membrane-localized enzymes are coloured dark green in the image. First, dihydroxyacetone phosphate (or glycerone phosphate) from glycolysis is used by the cytosolic enzyme glycerol-3-phosphate dehydrogenase [NAD(+)] to synthesize sn-glycerol 3-phosphate. Second, the mitochondrial outer membrane enzyme glycerol-3-phosphate acyltransferase esterifies an acyl-group to the sn-1 position of sn-glycerol 3-phosphate to form 1-acyl-sn-glycerol 3-phosphate (lysophosphatidic acid or LPA). Third, the enzyme 1-acyl-sn-glycerol-3-phosphate acyltransferase converts LPA into phosphatidic acid (PA or 1,2-diacyl-sn-glycerol 3-phosphate) by esterifying an acyl-group to the sn-2 position of the glycerol backbone. PA is then transferred to the inner mitochondrial membrane to continue cardiolipin synthesis. Fourth, magnesium-dependent phosphatidate cytidylyltransferase catalyzes the conversion of PA into CDP-diacylglycerol. Fifth, CDP-diacylglycerol--glycerol-3-phosphate 3-phosphatidyltransferase synthesizes phosphatidylglycerophosphate (PGP). Sixth, phosphatidylglycerophosphatase and protein-tyrosine phosphatase dephosphorylates PGP to form phosphatidylglycerol (PG). Last, cardiolipin synthase catalyzes the synthesis of cardiolipin by transferring a phosphatidyl group from a second CDP-diacylglycerol to PG. It requires a divalent metal cation cofactor.

References
PMID 15057822, PMID 22673903, PMID 15489334, PMID 15632090